# Base excision repair - Thermosynechococcus sp. CL-1
KEGG pathway thec03410
Organism: Thermosynechococcus sp. CL-1 (Prokaryotes > Bacteria > Cyanobacteriota > Thermosynechococcus)
Projected from a reference pathway through KEGG orthologs, so not all of it need apply to this organism.
Only part of this genome's gene assignments is listed here.
Class: Genetic Information Processing > Replication and repair

Base excision repair (BER) is the predominant DNA damage repair pathway for the processing of small base lesions, derived from oxidation and alkylation damages. BER is normally defined as DNA repair initiated by lesion-specific DNA glycosylases and completed by either of the two sub-pathways: short-patch BER where only one nucleotide is replaced and long-patch BER where 2-13 nucleotides are replaced. Each sub-pathway of BER relies on the formation of protein complexes that assemble at the site of the DNA lesion and facilitate repair in a coordinated fashion. This process of complex formation appears to provide an increase in specificity and efficiency to the BER pathway, thereby facilitating the maintenance of genome integrity by preventing the accumulation of highly toxic repair intermediates.

Genes:
- xth (FFX45_07435): exodeoxyribonuclease III [K01142; EC 3.1.11.2]
- ligA (FFX45_01715): DNA ligase (NAD+) [K01972; EC 6.5.1.2]
- polA (FFX45_11295): DNA polymerase I [K02335; EC 2.7.7.7]
- mutY (FFX45_11845): A/G-specific adenine glycosylase [K03575; EC 3.2.2.31]
- FFX45_04135: DNA-3-methyladenine glycosylase [K03652; EC 3.2.2.21]
- recJ (FFX45_07740): single-stranded-DNA-specific exonuclease [K07462; EC 3.1.-.-]
- recJ (FFX45_11145): single-stranded-DNA-specific exonuclease [K07462; EC 3.1.-.-]
- nth (FFX45_05830): endonuclease III [K10773; EC 3.2.2.-, 4.2.99.18]
- FFX45_03450: uracil-DNA glycosylase [K21929; EC 3.2.2.27]
